Pyruvate metabolism - Serratia marcescens SM39
KEGG pathway smar00620
Organism: Serratia marcescens SM39 (Prokaryotes > Bacteria > Enterobacteria > Serratia)
The steps and any description are KEGG's general ones. This genome's genes are matched to them by orthology.
Class: Metabolism > Carbohydrate metabolism

[Pyruvate oxidation, pyruvate => acetyl-CoA (module M00307, complete in this genome)]
Step 1: Pyruvate + Thiamin diphosphate => 2-(alpha-Hydroxyethyl)thiamine diphosphate. Pyruvate + Thiamin diphosphate <=> 2-(alpha-Hydroxyethyl)thiamine diphosphate + CO2 (R00014, EC 1.2.4.1). Catalysed by pyruvate dehydrogenase E1 component: aceE (SM39_3606).
Step 2: 2-(alpha-Hydroxyethyl)thiamine diphosphate + Enzyme N6-(lipoyl)lysine <=> [Dihydrolipoyllysine-residue acetyltransferase] S-acetyldihydrolipoyllysine + Thiamin diphosphate (R03270, EC 1.2.4.1). Catalysed by pyruvate dehydrogenase E1 component: aceE.
Step 3: [Dihydrolipoyllysine-residue acetyltransferase] S-acetyldihydrolipoyllysine <=> Acetyl-CoA + Enzyme N6-(dihydrolipoyl)lysine. Acetyl-CoA + Enzyme N6-(dihydrolipoyl)lysine <=> CoA + [Dihydrolipoyllysine-residue acetyltransferase] S-acetyldihydrolipoyllysine (R02569, EC 2.3.1.12). Catalysed by pyruvate dehydrogenase E2 component (dihydrolipoyllysine-residue acetyltransferase): aceF (SM39_3605).
* Alternative to steps 1-3: Pyruvate => Acetyl-CoA. Pyruvate + CoA + NAD+ <=> Acetyl-CoA + CO2 + NADH + H+ (R00209, EC 1.2.1.104). Catalysed by pyruvate dehydrogenase E1 component: aceE; dihydrolipoyl dehydrogenase: SM39_4647, lpdA (SM39_3604); pyruvate dehydrogenase E2 component (dihydrolipoyllysine-residue acetyltransferase): aceF. Alternatively: 2 Reduced ferredoxin + Acetyl-CoA + CO2 + 2 H+ <=> 2 Oxidized ferredoxin + Pyruvate + CoA (R01196, EC 1.2.7.1). Catalysed by pyruvate-ferredoxin/flavodoxin oxidoreductase: SM39_2036. Alternatively: Pyruvate + CoA + Oxidized flavodoxin <=> Acetyl-CoA + CO2 + Reduced flavodoxin (R10866, EC 1.2.8.1). Catalysed by pyruvate-ferredoxin/flavodoxin oxidoreductase: SM39_2036.
Step 4: Enzyme N6-(dihydrolipoyl)lysine <=> Enzyme N6-(lipoyl)lysine. Enzyme N6-(dihydrolipoyl)lysine + NAD+ <=> Enzyme N6-(lipoyl)lysine + NADH + H+ (R07618, EC 1.8.1.4). Catalysed by dihydrolipoyl dehydrogenase: SM39_4647, lpdA.

[Phosphate acetyltransferase-acetate kinase pathway, acetyl-CoA => acetate (module M00579, complete in this genome)]
Step 1: Acetyl-CoA <=> Acetyl phosphate. Acetyl-CoA + Orthophosphate <=> CoA + Acetyl phosphate (R00230, EC 2.3.1.8). Catalysed by phosphate acetyltransferase: pta (SM39_2911).
Step 2: Acetyl phosphate <=> Acetate. ATP + Acetate <=> ADP + Acetyl phosphate (R00315, EC 2.7.2.1). Catalysed by acetate kinase: ackA (SM39_2910).

[CAM (Crassulacean acid metabolism), dark (module M00168, complete in this genome)]
Step 1: Phosphoenolpyruvate + CO2 => Oxaloacetate. Orthophosphate + Oxaloacetate <=> H2O + Phosphoenolpyruvate + CO2 (R00345, EC 4.1.1.31). Catalysed by phosphoenolpyruvate carboxylase: ppc (SM39_4640).
Step 2: Oxaloacetate <=> (S)-Malate. (S)-Malate + NAD+ <=> Oxaloacetate + NADH + H+ (R00342, EC 1.1.1.37). Catalysed by malate dehydrogenase: mdh (SM39_4751).

[Further reactions]
* (S)-Malate <=> Pyruvate + CO2. (S)-Malate + NADP+ <=> Pyruvate + CO2 + NADPH + H+ (R00216, EC 1.1.1.40). Catalysed by malate dehydrogenase (oxaloacetate-decarboxylating)(NADP+): maeB (SM39_3084).
* Pyruvate <=> Phosphoenolpyruvate. ATP + Pyruvate + H2O <=> AMP + Phosphoenolpyruvate + Orthophosphate (R00199, EC 2.7.9.2). Catalysed by pyruvate, water dikinase: ppsA (SM39_1636).
* Phosphoenolpyruvate => Pyruvate. ATP + Pyruvate <=> ADP + Phosphoenolpyruvate (R00200, EC 2.7.1.40). Catalysed by pyruvate kinase: pykA (SM39_2243), pykF (SM39_1650).
* Acetyl phosphate => Acetate. Acetyl phosphate + H2O <=> Acetate + Orthophosphate (R00317, EC 3.6.1.7). Catalysed by acylphosphatase: SM39_1266.
* Acetyl-CoA + Formate <=> Pyruvate. Acetyl-CoA + Formate <=> CoA + Pyruvate (R00212, EC 2.3.1.54). Catalysed by formate C-acetyltransferase: pflB (SM39_1154).
* Acetate <=> Acetyl adenylate. ATP + Acetate <=> Diphosphate + Acetyl adenylate (R00316, EC 6.2.1.1). Catalysed by acetyl-CoA synthetase: acs (SM39_4658).
* Acetyl adenylate <=> Acetyl-CoA. Acetyl adenylate + CoA <=> AMP + Acetyl-CoA (R00236, EC 6.2.1.1). Catalysed by acetyl-CoA synthetase: acs.
* Acetyl-CoA => Acetoacetyl-CoA. 2 Acetyl-CoA <=> CoA + Acetoacetyl-CoA (R00238, EC 2.3.1.9). Catalysed by acetyl-CoA C-acetyltransferase: SM39_4920.
* Acetyl-CoA => (S)-Malate. (S)-Malate + CoA <=> Acetyl-CoA + H2O + Glyoxylate (R00472, EC 2.3.3.9). Catalysed by malate synthase: aceB (SM39_3953).
* (S)-Malate <=> Pyruvate. (S)-Malate + NAD+ <=> Pyruvate + CO2 + NADH + H+ (R00214, EC 1.1.1.38). Catalysed by malate dehydrogenase (oxaloacetate-decarboxylating): sfcA (SM39_1001).
* Pyruvate => Acetate. Pyruvate + Ubiquinone + H2O <=> Acetate + Ubiquinol + CO2 (R03145, EC 1.2.5.1). Catalysed by pyruvate dehydrogenase (quinone): poxB (SM39_1128).
* Acetyl-CoA => Malonyl-CoA. ATP + Acetyl-CoA + HCO3- <=> ADP + Orthophosphate + Malonyl-CoA (R00742, EC 6.4.1.2). Catalysed by acetyl-CoA carboxylase, biotin carboxylase subunit: accC (SM39_3874); acetyl-CoA carboxylase carboxyl transferase subunit alpha: accA (SM39_3372); acetyl-CoA carboxylase carboxyl transferase subunit beta: accD (SM39_2935); acetyl-CoA carboxylase biotin carboxyl carrier protein: accB (SM39_3873).
* Acetyl-CoA => alpha-Isopropylmalate. alpha-Isopropylmalate + CoA <=> Acetyl-CoA + 3-Methyl-2-oxobutanoic acid + H2O (R01213, EC 2.3.3.13). Catalysed by 2-isopropylmalate synthase: SM39_1344, leuA (SM39_0059).
* Pyruvate <=> (R)-Lactate. (R)-Lactate + Quinone <=> Pyruvate + Hydroquinone (R11591, EC 1.1.5.12). Catalysed by D-lactate dehydrogenase (quinone): dld (SM39_0793).
* (R)-Lactate <=> Pyruvate. (R)-Lactate + NAD+ <=> Pyruvate + NADH + H+ (R00704, EC 1.1.1.28). Catalysed by D-lactate dehydrogenase (quinone): dld; D-lactate dehydrogenase: ldhA (SM39_2032).
* Oxaloacetate <=> Phosphoenolpyruvate. ATP + Oxaloacetate <=> ADP + Phosphoenolpyruvate + CO2 (R00341, EC 4.1.1.49). Catalysed by phosphoenolpyruvate carboxykinase (ATP): SM39_4067, pckA (SM39_1551).
* Phosphoenolpyruvate => Pyruvate. Nucleoside triphosphate + Pyruvate <=> NDP + Phosphoenolpyruvate (R02320, EC 2.7.1.40). Catalysed by pyruvate kinase: pykA, pykF.
* (S)-Malate <=> Fumarate. (S)-Malate <=> Fumarate + H2O (R01082, EC 4.2.1.2). Catalysed by fumarate hydratase, class I: fumA (SM39_3615); fumarate hydratase, class II: fumC (SM39_1728).
* Fumarate => Succinate. Quinone + Succinate <=> Hydroquinone + Fumarate (R02164, EC 1.3.5.1). Catalysed by succinate dehydrogenase flavoprotein subunit: frdA (SM39_4698); succinate dehydrogenase iron-sulfur subunit: frdB (SM39_4697); succinate dehydrogenase subunit C: frdC (SM39_4696); succinate dehydrogenase subunit D: frdD (SM39_4695).
* (S)-Malate <=> Oxaloacetate. (S)-Malate + FAD <=> Oxaloacetate + FADH2 (R01257, EC 1.1.5.4). Catalysed by malate dehydrogenase (quinone): mqo (SM39_0967).
* (S)-Lactate => Pyruvate. (S)-Lactate + 2 Ferricytochrome c <=> Pyruvate + 2 Ferrocytochrome c + 2 H+ (R00196, EC 1.1.2.3). Catalysed by L-lactate dehydrogenase (cytochrome): lldD (SM39_3456).
* Ethanol <=> Acetaldehyde. Ethanol + NADP+ <=> Acetaldehyde + NADPH + H+ (R00746, EC 1.1.1.2). Catalysed by alcohol dehydrogenase (NADP+): SM39_3897.
* Acetaldehyde <=> Acetyl-CoA. Acetaldehyde + CoA + NAD+ <=> Acetyl-CoA + NADH + H+ (R00228, EC 1.2.1.10). Catalysed by acetaldehyde dehydrogenase / alcohol dehydrogenase: adhE (SM39_2176).
* Acetaldehyde <=> Acetate. Acetaldehyde + NADP+ + H2O <=> Acetate + NADPH + H+ (R00711, EC 1.2.1.-). Catalysed by aldehyde dehydrogenase: aldB (SM39_1839).
* Ethanol <=> Acetaldehyde. Ethanol + NAD+ <=> Acetaldehyde + NADH + H+ (R00754, EC 1.1.1.1). Catalysed by S-(hydroxymethyl)glutathione dehydrogenase / alcohol dehydrogenase: SM39_0991; acetaldehyde dehydrogenase / alcohol dehydrogenase: adhE; alcohol dehydrogenase, propanol-preferring: adhP (SM39_1838).
* (R)-S-Lactoylglutathione => (R)-Lactate. (R)-S-Lactoylglutathione + H2O <=> Glutathione + (R)-Lactate (R01736, EC 3.1.2.6). Catalysed by hydroxyacylglutathione hydrolase: gloB (SM39_0191), SM39_1182.
* (R)-Lactaldehyde <=> Methylglyoxal. (R)-Lactaldehyde + NAD+ <=> Methylglyoxal + NADH + H+ (R02527, EC 1.1.1.79). Catalysed by glyoxylate/hydroxypyruvate reductase: SM39_1404.
* Methylglyoxal => (R)-Lactate. (R)-Lactate <=> Methylglyoxal + H2O (R09796, EC 4.2.1.130). Catalysed by D-lactate dehydratase / protein deglycase: SM39_2702.
* (R)-S-Lactoylglutathione <=> Methylglyoxal. (R)-S-Lactoylglutathione <=> Glutathione + Methylglyoxal (R02530, EC 4.4.1.5). Catalysed by lactoylglutathione lyase: SM39_2072, SM39_0316, gloA (SM39_1665).
* Ethanol => Acetaldehyde. Ethanol + Ubiquinone <=> Acetaldehyde + Ubiquinol (R09479, EC 1.1.5.5). Catalysed by alcohol dehydrogenase (quinone), cytochrome c subunit: SM39_1597.

[Other genes on the map]
* tkrA (SM39_4428): 2-ketogluconate reductase [K00090; EC 1.1.1.79, 1.1.1.81, 1.1.1.215]

[Modules complete in this genome]
* Phosphate acetyltransferase-acetate kinase pathway, acetyl-CoA => acetate (M00579)
* CAM (Crassulacean acid metabolism), dark (M00168)
* Pyruvate oxidation, pyruvate => acetyl-CoA (M00307)
